Phycisphaera-mikurensis (paromita98/RECONSTRUCTION-OF-GENOME-SCALE-METABOLIC-MODEL): inulin degradation
Organism: Phycisphaera mikurensis
6 reactions and 1 gene.

1. Raffinose fructohydrolase, EC 3.2.1.26
   H2O + Melitose => D-Fructose + Melibiose  (cytosol)
   Genes: NC_017080_1_1105385_1106281

2. Stachyose fructohydrolase, EC 3.2.1.26
   H2O + Stachyose => D-Fructose + Manninotriose  (cytosol)
   Genes: NC_017080_1_1105385_1106281

3. Sucrose 6-phosphate fructohydrolase, EC 3.2.1.26
   H2O + 6-Phosphosucrose => D-glucose-6-phosphate + D-Fructose  (cytosol)
   Genes: NC_017080_1_1105385_1106281

4. sucrose alpha-glucohydrolase, EC 3.2.1.26, 3.2.1.48
   H2O + Sucrose => ALPHA-D-GLUCOSE + FRUCTOSE  (cytosol)
   Genes: NC_017080_1_1105385_1106281

5. R06102, EC 3.2.1.26
   H2O + 6-Phosphosucrose => FRUCTOSE + 6-O-phosphonato-alpha-D-glucopyranose  (cytosol)
   Genes: NC_017080_1_1105385_1106281

6. sucrose alpha-glucohydrolase, EC 3.2.1.26
   H2O + Sucrose => D-Fructose + ALPHA-D-GLUCOSE  (cytosol)
   Genes: NC_017080_1_1105385_1106281